Pathway: Metabolic pathways - Francisella salina (part 4 of 6)
KEGG pathway frt01100
Organism: Francisella salina (Prokaryotes > Bacteria > other Gammaproteobacteria > Francisella)
The steps and any description are KEGG's general ones. This genome's genes are matched to them by orthology.

[Lysine biosynthesis, succinyl-DAP pathway, aspartate => lysine (module M00016, partly present)]
Step 6: N-Succinyl-2-L-amino-6-oxoheptanedioate <=> N-Succinyl-LL-2,6-diaminoheptanedioate. Reaction R04475. No gene is listed for this step.
Step 7: N-Succinyl-LL-2,6-diaminoheptanedioate <=> LL-2,6-Diaminoheptanedioate. Reaction R02734. No gene is listed for this step.
Step 8: LL-2,6-Diaminoheptanedioate <=> meso-2,6-Diaminoheptanedioate. Reaction R02735. No gene is listed for this step.
Step 9: meso-2,6-Diaminoheptanedioate <=> L-Lysine. meso-2,6-Diaminoheptanedioate <=> L-Lysine + CO2 (R00451, EC 4.1.1.20). Catalysed by diaminopimelate decarboxylase: F7308_0709, F7308_0963, F7308_1872.

[De novo pyrimidine biosynthesis, glutamine (+ PRPP) => UMP (module M00051, partly present)]
Step 1: L-Glutamine <=> Carbamoyl phosphate. 2 ATP + L-Glutamine + HCO3- + H2O <=> 2 ADP + Orthophosphate + L-Glutamate + Carbamoyl phosphate (R00575, EC 6.3.5.5). Catalysed by carbamoyl-phosphate synthase large subunit: F7308_0021, F7308_0962; carbamoyl-phosphate synthase small subunit: F7308_0022.
Step 2: Carbamoyl phosphate <=> N-Carbamoyl-L-aspartate. Carbamoyl phosphate + L-Aspartate <=> Orthophosphate + N-Carbamoyl-L-aspartate (R01397, EC 2.1.3.2). Catalysed by aspartate carbamoyltransferase catalytic subunit: F7308_0020.
Step 3: N-Carbamoyl-L-aspartate <=> (S)-Dihydroorotate. (S)-Dihydroorotate + H2O <=> N-Carbamoyl-L-aspartate (R01993, EC 3.5.2.3). Catalysed by dihydroorotase: F7308_0026.
Step 4: (S)-Dihydroorotate <=> Orotate. (S)-Dihydroorotate + Quinone <=> Orotate + Hydroquinone (R01868, EC 1.3.5.2). Catalysed by dihydroorotate dehydrogenase: F7308_0038.
Step 5: Orotate + 5-Phospho-alpha-D-ribose 1-diphosphate <=> Orotidine 5'-phosphate. Orotidine 5'-phosphate + Diphosphate <=> Orotate + 5-Phospho-alpha-D-ribose 1-diphosphate (R01870, EC 2.4.2.10). Catalysed by orotate phosphoribosyltransferase: F7308_1804.
Step 6: Orotidine 5'-phosphate <=> UMP. Orotidine 5'-phosphate <=> UMP + CO2 (R00965, EC 4.1.1.23). Catalysed by orotidine-5'-phosphate decarboxylase: F7308_0037.

[NAD biosynthesis, aspartate => quinolinate => NAD (module M00115, partly present)]
Step 1: L-Aspartate <=> Iminoaspartate. L-Aspartate + Oxygen <=> Iminoaspartate + Hydrogen peroxide (R00481, EC 1.4.3.16). Catalysed by L-aspartate oxidase: F7308_1482.
Step 2: Iminoaspartate <=> Quinolinate. Quinolinate + 2 H2O + Orthophosphate <=> Iminoaspartate + Glycerone phosphate (R04292, EC 2.5.1.72). Catalysed by quinolinate synthase: F7308_1484.
Step 3: Quinolinate <=> Nicotinate D-ribonucleotide. Nicotinate D-ribonucleotide + Diphosphate + CO2 <=> Quinolinate + 5-Phospho-alpha-D-ribose 1-diphosphate (R03348, EC 2.4.2.19). Catalysed by nicotinate-nucleotide pyrophosphorylase (carboxylating): F7308_1483.
Step 4: Nicotinate D-ribonucleotide <=> Deamino-NAD+. ATP + Nicotinate D-ribonucleotide <=> Diphosphate + Deamino-NAD+ (R03005, EC 2.7.7.1). Catalysed by bifunctional NMN adenylyltransferase/nudix hydrolase: F7308_1863.
Step 5: Deamino-NAD+ <=> NAD+. ATP + Deamino-NAD+ + Ammonia <=> AMP + Diphosphate + NAD+ (R00189, EC 6.3.1.5). Catalysed by NAD+ synthase: F7308_1047.

[Pantothenate biosynthesis, valine/L-aspartate => pantothenate (module M00119, partly present)]
Step 1: L-Valine <=> 3-Methyl-2-oxobutanoic acid. Reaction R01214 (F7308_0051), as in step 5 of module M00019.
Step 2: 3-Methyl-2-oxobutanoic acid <=> 2-Dehydropantoate. 5,10-Methylenetetrahydrofolate + 3-Methyl-2-oxobutanoic acid + H2O <=> Tetrahydrofolate + 2-Dehydropantoate (R01226, EC 2.1.2.11). Catalysed by 3-methyl-2-oxobutanoate hydroxymethyltransferase: F7308_0973.
Step 3: 2-Dehydropantoate <=> (R)-Pantoate. (R)-Pantoate + NADP+ <=> 2-Dehydropantoate + NADPH + H+ (R02472, EC 1.1.1.169). Catalysed by 2-dehydropantoate 2-reductase: F7308_0974.
Step 4: New starting compound: L-Aspartate <=> beta-Alanine. L-Aspartate <=> beta-Alanine + CO2 (R00489, EC 4.1.1.11, 4.1.1.15). Catalysed by aspartate 1-decarboxylase: F7308_0971; glutamate decarboxylase: F7308_0504.
Step 5: (R)-Pantoate + beta-Alanine <=> Pantothenate. ATP + (R)-Pantoate + beta-Alanine <=> AMP + Diphosphate + Pantothenate (R02473, EC 6.3.2.1). Catalysed by pantoate--beta-alanine ligase: F7308_0972.

[Thiamine biosynthesis, plants, AIR (+ NAD+) => TMP/thiamine/TPP (module M00897, partly present)]
Step 1: Glycine + NAD+ <=> ADP-5-ethyl-4-methylthiazole-2-carboxylate. Reaction R10685. No gene is listed for this step.
Step 2: ADP-5-ethyl-4-methylthiazole-2-carboxylate <=> 2-(2-Carboxy-4-methylthiazol-5-yl)ethyl phosphate. Reaction R10711. No gene is listed for this step.
Step 3: New starting compound: Aminoimidazole ribotide <=> 4-Amino-2-methyl-5-(phosphooxymethyl)pyrimidine. Aminoimidazole ribotide + S-Adenosyl-L-methionine <=> 4-Amino-2-methyl-5-(phosphooxymethyl)pyrimidine + 5'-Deoxyadenosine + L-Methionine + Formate + CO (R03472, EC 4.1.99.17). Catalysed by phosphomethylpyrimidine synthase: F7308_1155.
Step 4: 4-Amino-2-methyl-5-(phosphooxymethyl)pyrimidine <=> 4-Amino-5-hydroxymethyl-2-methylpyrimidine diphosphate. ATP + 4-Amino-2-methyl-5-(phosphooxymethyl)pyrimidine <=> ADP + 4-Amino-5-hydroxymethyl-2-methylpyrimidine diphosphate (R04509, EC 2.7.4.7). Catalysed by hydroxymethylpyrimidine kinase / phosphomethylpyrimidine kinase / thiamine-phosphate diphosphorylase: F7308_1159.
Step 5: 4-Amino-5-hydroxymethyl-2-methylpyrimidine diphosphate + 2-(2-Carboxy-4-methylthiazol-5-yl)ethyl phosphate <=> Thiamin monophosphate. 4-Amino-5-hydroxymethyl-2-methylpyrimidine diphosphate + 2-(2-Carboxy-4-methylthiazol-5-yl)ethyl phosphate <=> Thiamin monophosphate + Diphosphate + CO2 (R10712, EC 2.5.1.3). Catalysed by hydroxymethylpyrimidine kinase / phosphomethylpyrimidine kinase / thiamine-phosphate diphosphorylase: F7308_1159.
Step 6: Thiamin monophosphate <=> Thiamine. Thiamin monophosphate + H2O <=> Thiamine + Orthophosphate (R02135, EC 3.1.3.100). Catalysed by ribosome biogenesis GTPase / thiamine phosphate phosphatase: F7308_1767.
Step 7: Thiamine <=> Thiamin diphosphate. ATP + Thiamine <=> AMP + Thiamin diphosphate (R00619, EC 2.7.6.2). Catalysed by thiamine pyrophosphokinase: F7308_1656.

[Ornithine biosynthesis, glutamate => ornithine (module M00028, partly present)]
Step 1: L-Glutamate <=> N-Acetyl-L-glutamate. Acetyl-CoA + L-Glutamate <=> CoA + N-Acetyl-L-glutamate (R00259, EC 2.3.1.1). Catalysed by glutamate N-acetyltransferase / amino-acid N-acetyltransferase: F7308_0263.
Step 2: N-Acetyl-L-glutamate <=> N-Acetyl-L-glutamate 5-phosphate. ATP + N-Acetyl-L-glutamate <=> ADP + N-Acetyl-L-glutamate 5-phosphate (R02649, EC 2.7.2.8). Catalysed by acetylglutamate kinase: F7308_0262.
Step 3: N-Acetyl-L-glutamate 5-phosphate <=> N-Acetyl-L-glutamate 5-semialdehyde. N-Acetyl-L-glutamate 5-semialdehyde + Orthophosphate + NADP+ <=> N-Acetyl-L-glutamate 5-phosphate + NADPH + H+ (R03443, EC 1.2.1.38). Catalysed by N-acetyl-gamma-glutamyl-phosphate reductase: F7308_0264.
Step 4: N-Acetyl-L-glutamate 5-semialdehyde <=> N-Acetylornithine. Reaction R02283. No gene is listed for this step.
Step 5: N-Acetylornithine <=> L-Ornithine. N-Acetylornithine + L-Glutamate <=> L-Ornithine + N-Acetyl-L-glutamate (R02282, EC 2.3.1.35). Catalysed by glutamate N-acetyltransferase / amino-acid N-acetyltransferase: F7308_0263.

[Proline metabolism (module M00972, partly present)]
Step 1: L-Ornithine <=> L-Glutamate 5-semialdehyde. L-Ornithine + 2-Oxoglutarate <=> L-Glutamate 5-semialdehyde + L-Glutamate (R00667, EC 2.6.1.13). Catalysed by ornithine--oxo-acid transaminase: F7308_0265.
Step 2: L-Glutamate 5-semialdehyde <=> (S)-1-Pyrroline-5-carboxylate. L-Glutamate 5-semialdehyde <=> (S)-1-Pyrroline-5-carboxylate + H2O (R03314). Non-enzymatic.
Step 3: (S)-1-Pyrroline-5-carboxylate <=> L-Proline. L-Proline + NAD+ <=> (S)-1-Pyrroline-5-carboxylate + NADH + H+ (R01248, EC 1.5.1.2). Catalysed by pyrroline-5-carboxylate reductase: F7308_0804. Alternatively: Reaction R01251 (F7308_0804), as in step 4 of module M00015.
Step 4: L-Proline <=> (S)-1-Pyrroline-5-carboxylate. Reaction R01253 (F7308_1242), as in step 1 of module M00970.

[Phenylalanine biosynthesis, chorismate => phenylpyruvate => phenylalanine (module M00024, partly present)]
Step 1: Chorismate <=> Prephenate (R01715, EC 5.4.99.5). Catalysed by chorismate mutase: F7308_0034; chorismate mutase: F7308_0376.
Step 2: Prephenate <=> Phenylpyruvate. Prephenate <=> Phenylpyruvate + H2O + CO2 (R01373, EC 4.2.1.51, 4.2.1.91). Catalysed by cyclohexadienyl dehydratase: F7308_0183; prephenate dehydratase: F7308_1628.
Step 3: Phenylpyruvate <=> L-Phenylalanine. L-Phenylalanine + 2-Oxoglutarate <=> Phenylpyruvate + L-Glutamate (R00694, EC 2.6.1.1, 2.6.1.9). Catalysed by aspartate aminotransferase: F7308_0424, F7308_1226, F7308_1871; histidinol-phosphate aminotransferase: F7308_1179.

[Tyrosine biosynthesis, chorismate => HPP => tyrosine (module M00025, partly present)]
Step 1: Chorismate <=> Prephenate. Reaction R01715 (F7308_0034, F7308_0376), as in step 1 of module M00024.
Step 2: Prephenate <=> 3-(4-Hydroxyphenyl)pyruvate. Prephenate + NAD+ <=> 3-(4-Hydroxyphenyl)pyruvate + CO2 + NADH + H+ (R01728, EC 1.3.1.12). Catalysed by prephenate dehydrogenase: F7308_0040.
Step 3: 3-(4-Hydroxyphenyl)pyruvate <=> L-Tyrosine. L-Tyrosine + 2-Oxoglutarate <=> 3-(4-Hydroxyphenyl)pyruvate + L-Glutamate (R00734, EC 2.6.1.1, 2.6.1.9). Catalysed by aspartate aminotransferase: F7308_0424, F7308_1226, F7308_1871; histidinol-phosphate aminotransferase: F7308_1179.

[GABA (gamma-Aminobutyrate) shunt (module M00027, partly present)]
Step 1: L-Glutamate <=> 4-Aminobutanoate. L-Glutamate <=> 4-Aminobutanoate + CO2 (R00261, EC 4.1.1.15). Catalysed by glutamate decarboxylase: F7308_0504.
Step 2: 4-Aminobutanoate <=> Succinate semialdehyde. Reaction R01648 or R10178. No gene is listed for this step.
Step 3: Succinate semialdehyde <=> Succinate. Succinate semialdehyde + NAD+ + H2O <=> Succinate + NADH + H+ (R00713, EC 1.2.1.16). Catalysed by succinate-semialdehyde dehydrogenase / glutarate-semialdehyde dehydrogenase: F7308_0117. Alternatively: Succinate semialdehyde + NADP+ + H2O <=> Succinate + NADPH + H+ (R00714, EC 1.2.1.16, 1.2.1.79). Catalysed by succinate-semialdehyde dehydrogenase / glutarate-semialdehyde dehydrogenase: F7308_0117.

[C1-unit interconversion, prokaryotes (module M00140, partly present)]
Step 1: Tetrahydrofolate <=> 5,10-Methylenetetrahydrofolate. 5,10-Methylenetetrahydrofolate + Glycine + H2O <=> Tetrahydrofolate + L-Serine (R00945, EC 2.1.2.1). Catalysed by glycine hydroxymethyltransferase: F7308_1064.
Step 2: 5,10-Methylenetetrahydrofolate <=> 5,10-Methenyltetrahydrofolate. 5,10-Methylenetetrahydrofolate + NADP+ <=> 5,10-Methenyltetrahydrofolate + NADPH (R01220, EC 1.5.1.5). Catalysed by methylenetetrahydrofolate dehydrogenase (NADP+) / methenyltetrahydrofolate cyclohydrolase: F7308_0431.
Step 3: 5,10-Methenyltetrahydrofolate <=> 10-Formyltetrahydrofolate. 5,10-Methenyltetrahydrofolate + H2O <=> 10-Formyltetrahydrofolate + H+ (R01655, EC 3.5.4.9). Catalysed by methylenetetrahydrofolate dehydrogenase (NADP+) / methenyltetrahydrofolate cyclohydrolase: F7308_0431.
Step 4: 10-Formyltetrahydrofolate <=> Tetrahydrofolate. Reaction R00943. No gene is listed for this step.

[Isoleucine biosynthesis, pyruvate => 2-oxobutanoate (module M00535, partly present)]
Step 1: Pyruvate <=> (R)-2-Methylmalate. Reaction R07399. No gene is listed for this step.
Step 2: (R)-2-Methylmalate <=> 2-Methylmaleate. (R)-2-Methylmalate <=> 2-Methylmaleate + H2O (R03896, EC 4.2.1.35). Catalysed by 3-isopropylmalate/(R)-2-methylmalate dehydratase large subunit: F7308_0049; 3-isopropylmalate/(R)-2-methylmalate dehydratase small subunit: F7308_0048.
Step 3: 2-Methylmaleate <=> D-erythro-3-Methylmalate. 2-Methylmaleate + H2O <=> D-erythro-3-Methylmalate (R03898, EC 4.2.1.35). Catalysed by 3-isopropylmalate/(R)-2-methylmalate dehydratase large subunit: F7308_0049; 3-isopropylmalate/(R)-2-methylmalate dehydratase small subunit: F7308_0048.
Step 4: D-erythro-3-Methylmalate <=> 2-Oxobutanoate. 2-Oxobutanoate + CO2 + NADH + H+ <=> D-erythro-3-Methylmalate + NAD+ (R00994, EC 1.1.1.85). Catalysed by 3-isopropylmalate dehydrogenase: F7308_0047.

[Thiamine salvage pathway, HMP/HET => TMP (module M00899, partly present)]
Step 1: 5-(2-Hydroxyethyl)-4-methylthiazole <=> 4-Methyl-5-(2-phosphooxyethyl)thiazole. Reaction R04448. No gene is listed for this step.
Step 2: New starting compound: 4-Amino-5-hydroxymethyl-2-methylpyrimidine <=> 4-Amino-2-methyl-5-(phosphooxymethyl)pyrimidine. ATP + 4-Amino-5-hydroxymethyl-2-methylpyrimidine <=> ADP + 4-Amino-2-methyl-5-(phosphooxymethyl)pyrimidine (R03471, EC 2.7.1.49). Catalysed by hydroxymethylpyrimidine kinase / phosphomethylpyrimidine kinase / thiamine-phosphate diphosphorylase: F7308_1159.
Step 3: 4-Amino-2-methyl-5-(phosphooxymethyl)pyrimidine <=> 4-Amino-5-hydroxymethyl-2-methylpyrimidine diphosphate. Reaction R04509 (F7308_1159), as in step 4 of module M00897.
Step 4: 4-Amino-5-hydroxymethyl-2-methylpyrimidine diphosphate + 4-Methyl-5-(2-phosphooxyethyl)thiazole <=> Thiamin monophosphate. 4-Amino-5-hydroxymethyl-2-methylpyrimidine diphosphate + 4-Methyl-5-(2-phosphooxyethyl)thiazole <=> Diphosphate + Thiamin monophosphate (R03223, EC 2.5.1.3). Catalysed by hydroxymethylpyrimidine kinase / phosphomethylpyrimidine kinase / thiamine-phosphate diphosphorylase: F7308_1159.

[C10-C20 isoprenoid biosynthesis, bacteria (module M00364, partly present)]
Step 1: Dimethylallyl diphosphate + Isopentenyl diphosphate <=> Geranyl diphosphate. Dimethylallyl diphosphate + Isopentenyl diphosphate <=> Diphosphate + Geranyl diphosphate (R01658, EC 2.5.1.1). Catalysed by farnesyl diphosphate synthase: F7308_0801.
Step 2: Geranyl diphosphate + Isopentenyl diphosphate <=> trans,trans-Farnesyl diphosphate. Geranyl diphosphate + Isopentenyl diphosphate <=> Diphosphate + trans,trans-Farnesyl diphosphate (R02003, EC 2.5.1.10). Catalysed by farnesyl diphosphate synthase: F7308_0801.
Step 3: trans,trans-Farnesyl diphosphate + Isopentenyl diphosphate <=> Geranylgeranyl diphosphate. Reaction R02061. No gene is listed for this step.

[Guanine ribonucleotide degradation, GMP => Urate (module M00959, partly present)]
Step 1: GMP <=> Guanosine. Reaction R01227. No gene is listed for this step.
Step 2: Guanosine <=> Guanine. Guanosine + Orthophosphate <=> Guanine + alpha-D-Ribose 1-phosphate (R02147, EC 2.4.2.1). Catalysed by purine-nucleoside phosphorylase: F7308_1650; purine-nucleoside/S-methyl-5'-thioadenosine phosphorylase / adenosine deaminase: F7308_1207.
Step 3: Guanine <=> Xanthine. Guanine + H2O <=> Xanthine + Ammonia (R01676, EC 3.5.4.3). Catalysed by guanine deaminase: F7308_0925.
Step 4: Xanthine <=> Urate. Reaction R02103 or R02107. No gene is listed for this step.

[UDP-GalNAcA biosynthesis, UDP-GlcNAc => UDP-GalNAcA (module M01036, partly present)]
Step 1: UDP-N-acetyl-alpha-D-glucosamine <=> UDP-N-acetyl-2-amino-2-deoxy-D-glucuronate. UDP-N-acetyl-alpha-D-glucosamine + 2 NAD+ + H2O <=> UDP-N-acetyl-2-amino-2-deoxy-D-glucuronate + 2 NADH + 2 H+ (R00421, EC 1.1.1.136). Catalysed by UDP-N-acetyl-D-glucosamine/UDP-N-acetyl-D-galactosamine dehydrogenase: F7308_0763.
Step 2: UDP-N-acetyl-2-amino-2-deoxy-D-glucuronate <=> UDP-N-acetyl-D-galactosaminuronic acid. Reaction R08706. No gene is listed for this step.
Step 3: From the substrate of step 1: UDP-N-acetyl-alpha-D-glucosamine <=> UDP-N-acetyl-D-galactosamine. Reaction R00418. No gene is listed for this step.
Step 4: UDP-N-acetyl-D-galactosamine <=> UDP-N-acetyl-D-galactosaminuronic acid. UDP-N-acetyl-D-galactosamine + 2 NAD+ + H2O <=> UDP-N-acetyl-D-galactosaminuronic acid + 2 NADH + 2 H+ (R06894, EC 1.1.1.-). Catalysed by UDP-N-acetyl-D-glucosamine/UDP-N-acetyl-D-galactosamine dehydrogenase: F7308_0763.

[Further reactions]
3-Oxo-OPC8-CoA <=> OPC6-CoA. OPC6-CoA + Acetyl-CoA <=> CoA + 3-Oxo-OPC8-CoA (R07891, EC 2.3.1.16). Catalysed by acetyl-CoA acyltransferase: F7308_0832.
3-Oxo-OPC6-CoA <=> OPC4-CoA. OPC4-CoA + Acetyl-CoA <=> CoA + 3-Oxo-OPC6-CoA (R07895, EC 2.3.1.16). Catalysed by acetyl-CoA acyltransferase: F7308_0832.
3-Oxo-OPC4-CoA <=> (+)-7-Isojasmonic acid CoA. (+)-7-Isojasmonic acid CoA + Acetyl-CoA <=> CoA + 3-Oxo-OPC4-CoA (R07899, EC 2.3.1.16). Catalysed by acetyl-CoA acyltransferase: F7308_0832.
2-Oxoglutarate <=> L-Glutamate. L-Glutamate + NADP+ + H2O <=> 2-Oxoglutarate + Ammonia + NADPH + H+ (R00248, EC 1.4.1.4). Catalysed by glutamate dehydrogenase (NADP+): F7308_0706.
D-Erythrose 4-phosphate + Glycerone phosphate <=> Sedoheptulose 1,7-bisphosphate. Sedoheptulose 1,7-bisphosphate <=> Glycerone phosphate + D-Erythrose 4-phosphate (R01829, EC 4.1.2.13). Catalysed by fructose-bisphosphate aldolase, class II: F7308_0997.
L-Methionine <=> S-Adenosyl-L-methionine. Orthophosphate + Diphosphate + S-Adenosyl-L-methionine <=> ATP + L-Methionine + H2O (R00177, EC 2.5.1.6). Catalysed by S-adenosylmethionine synthetase: F7308_0648.
5'-Methylthioadenosine <=> 5-Methylthio-D-ribose. 5'-Methylthioadenosine + H2O <=> Adenine + 5-Methylthio-D-ribose (R01401, EC 3.2.2.9). Catalysed by adenosylhomocysteine/aminodeoxyfutalosine nucleosidase: F7308_1851.
5'-Methylthioadenosine <=> S-Methyl-5-thio-D-ribose 1-phosphate. 5'-Methylthioadenosine + Orthophosphate <=> Adenine + S-Methyl-5-thio-D-ribose 1-phosphate (R01402, EC 2.4.2.28). Catalysed by purine-nucleoside/S-methyl-5'-thioadenosine phosphorylase / adenosine deaminase: F7308_1207.
5-Oxopentanoate <=> Glutarate. 5-Oxopentanoate + NAD+ + H2O <=> Glutarate + NADH + H+ (R02401, EC 1.2.1.20). Catalysed by succinate-semialdehyde dehydrogenase / glutarate-semialdehyde dehydrogenase: F7308_0117.
L-2-Aminoadipate 6-semialdehyde <=> L-2-Aminoadipate (R13037). Catalysed by L-aminoadipate-semialdehyde dehydrogenase: F7308_1281.
alpha-D-Glucose 6-phosphate <=> beta-D-Glucose 6-phosphate (R02739, EC 5.3.1.9). Catalysed by glucose-6-phosphate isomerase: F7308_1655.
2-Phosphoglycolate <=> Glycolate. 2-Phosphoglycolate + H2O <=> Glycolate + Orthophosphate (R01334, EC 3.1.3.18). Catalysed by phosphoglycolate phosphatase: F7308_1758.
Uridine <=> alpha-D-Ribose 1-phosphate. Uridine + Orthophosphate <=> Uracil + alpha-D-Ribose 1-phosphate (R01876, EC 2.4.2.3). Catalysed by uridine phosphorylase: F7308_1673.
1-Deoxy-D-xylulose 5-phosphate + Iminoglycine + Thiocarboxy-[sulfur-carrier protein] <=> 2-[(2R,5Z)-2-Carboxy-4-methylthiazol-5(2H)-ylidene]ethyl phosphate. 1-Deoxy-D-xylulose 5-phosphate + Iminoglycine + Thiocarboxy-[sulfur-carrier protein] <=> 2-[(2R,5Z)-2-Carboxy-4-methylthiazol-5(2H)-ylidene]ethyl phosphate + Sulfur-carrier protein + 2 H2O (R10247, EC 2.8.1.10). Catalysed by thiazole synthase: F7308_1158.
Demethylmenaquinol <=> Menaquinol. Demethylmenaquinol + S-Adenosyl-L-methionine <=> Menaquinol + S-Adenosyl-L-homocysteine (R09736, EC 2.1.1.163). Catalysed by demethylmenaquinone methyltransferase / 2-methoxy-6-polyprenyl-1,4-benzoquinol methylase: F7308_0471.
L-Homoserine <=> O-Succinyl-L-homoserine. Succinyl-CoA + L-Homoserine <=> CoA + O-Succinyl-L-homoserine (R01777, EC 2.3.1.46). Catalysed by homoserine O-succinyltransferase/O-acetyltransferase: F7308_1825.
3-Oxoadipyl-CoA <=> Succinyl-CoA. Succinyl-CoA + Acetyl-CoA <=> CoA + 3-Oxoadipyl-CoA (R00829, EC 2.3.1.16). Catalysed by acetyl-CoA acyltransferase: F7308_0832.
Coproporphyrin III <=> Fe-coproporphyrin III. Fe-coproporphyrin III + 2 H+ <=> Coproporphyrin III + Fe2+ (R11329, EC 4.99.1.9). Catalysed by protoporphyrin/coproporphyrin ferrochelatase: F7308_1249.
Glycine <=> Iminoglycine. Glycine + Oxygen <=> Iminoglycine + Hydrogen peroxide (R07463, EC 1.4.3.19). Catalysed by glycine oxidase: F7308_1156.
L-Leucine <=> 4-Methyl-2-oxopentanoate. L-Leucine + 2-Oxoglutarate <=> 4-Methyl-2-oxopentanoate + L-Glutamate (R01090, EC 2.6.1.42). Catalysed by branched-chain amino acid aminotransferase: F7308_0051.
Oxaloacetate <=> L-Aspartate. L-Aspartate + 2-Oxoglutarate <=> Oxaloacetate + L-Glutamate (R00355, EC 2.6.1.1). Catalysed by aspartate aminotransferase: F7308_0424, F7308_1226, F7308_1871.
Anthraniloyl-CoA <=> 2-Methylquinolin-4-ol. Anthraniloyl-CoA + 2 Malonyl-CoA <=> 2-Methylquinolin-4-ol + 3 CO2 + 3 CoA (R12049, EC 2.3.1.-). Catalysed by acyl carrier protein: F7308_0683, F7308_0684, F7308_0986.
Indoleglycerol phosphate <=> Indole. Indoleglycerol phosphate <=> Indole + D-Glyceraldehyde 3-phosphate (R02340, EC 4.2.1.20). Catalysed by tryptophan synthase alpha chain: F7308_1923; tryptophan synthase beta chain: F7308_1922.
Acetate <=> Acetyl-CoA. ATP + Acetate + CoA <=> AMP + Diphosphate + Acetyl-CoA (R00235, EC 6.2.1.1). Catalysed by acetyl-CoA synthetase: F7308_1512.
2-Oxo-3-hydroxy-4-phosphobutanoate <=> O-Phospho-4-hydroxy-L-threonine. O-Phospho-4-hydroxy-L-threonine + 2-Oxoglutarate <=> 2-Oxo-3-hydroxy-4-phosphobutanoate + L-Glutamate (R05085, EC 2.6.1.52). Catalysed by phosphoserine aminotransferase: F7308_1290.
L-Lysine <=> Cadaverine. L-Lysine <=> Cadaverine + CO2 (R00462, EC 4.1.1.18). Catalysed by lysine decarboxylase: F7308_1833.
Adenosine <=> Inosine. Adenosine + H2O <=> Inosine + Ammonia (R01560, EC 3.5.4.4). Catalysed by purine-nucleoside/S-methyl-5'-thioadenosine phosphorylase / adenosine deaminase: F7308_1207.
Inosine <=> Hypoxanthine. Inosine + Orthophosphate <=> Hypoxanthine + alpha-D-Ribose 1-phosphate (R01863, EC 2.4.2.1). Catalysed by purine-nucleoside phosphorylase: F7308_1650; purine-nucleoside/S-methyl-5'-thioadenosine phosphorylase / adenosine deaminase: F7308_1207.
UDP-N-acetyl-alpha-D-glucosamine <=> UDP-2-acetamido-4-dehydro-2,6-dideoxyglucose. UDP-N-acetyl-alpha-D-glucosamine <=> UDP-2-acetamido-4-dehydro-2,6-dideoxyglucose + H2O (R10266, EC 4.2.1.135). Catalysed by UDP-N-acetylglucosamine 4,6-dehydratase: F7308_0840.
(Gal)1 (GlcNAc)2 (S)1 <=> (Gal)1 (GlcNAc)1 (S)1. G13074 + H2O <=> G01391 + N-Acetyl-D-glucosamine (R07809, EC 3.2.1.52). Catalysed by hexosaminidase: F7308_1204.
(Gal)1 (GlcNAc)2 (S)2 <=> (Gal)1 (GlcNAc)1 (S)1. G13073 + H2O <=> G01391 + N-Acetyl-D-glucosamine 6-sulfate (R07810, EC 3.2.1.52). Catalysed by hexosaminidase: F7308_1204.
S-Adenosyl-L-homocysteine <=> S-Ribosyl-L-homocysteine. S-Adenosyl-L-homocysteine + H2O <=> S-Ribosyl-L-homocysteine + Adenine (R00194, EC 3.2.2.9). Catalysed by adenosylhomocysteine/aminodeoxyfutalosine nucleosidase: F7308_1851.
Ammonia <=> L-Glutamine. ATP + L-Glutamate + Ammonia <=> ADP + Orthophosphate + L-Glutamine (R00253, EC 6.3.1.2). Catalysed by glutamine synthetase: F7308_0166.
(2R)-3-Sulfolactate <=> 3-Sulfopyruvate. (2R)-3-Sulfolactate + NAD+ <=> 3-Sulfopyruvate + NADH + H+ (R07136, EC 1.1.1.37). Catalysed by malate dehydrogenase: F7308_1265.
L-Arginine <=> L-Ornithine + Urea. L-Arginine + H2O <=> L-Ornithine + Urea (R00551, EC 3.5.3.1). Catalysed by arginase: F7308_0827.
L-Aspartate 4-semialdehyde <=> L-2,4-Diaminobutanoate. L-Glutamate + L-Aspartate 4-semialdehyde <=> 2-Oxoglutarate + L-2,4-Diaminobutanoate (R06977, EC 2.6.1.76). Catalysed by diaminobutyrate-2-oxoglutarate transaminase: F7308_0526.
Sedoheptulose 7-phosphate <=> D-glycero-beta-D-manno-Heptose 7-phosphate (R05645, EC 5.3.1.28). Catalysed by D-sedoheptulose 7-phosphate isomerase: F7308_0093.
3-Oxopropanoate <=> Acetyl-CoA. 3-Oxopropanoate + CoA + NAD+ <=> Acetyl-CoA + CO2 + NADH + H+ (R00705, EC 1.2.1.18, 1.2.1.27). Catalysed by malonate-semialdehyde dehydrogenase (acetylating) / methylmalonate-semialdehyde dehydrogenase: F7308_1668.
3-Oxopropanoate <=> Acetyl-CoA. 3-Oxopropanoate + CoA + NADP+ <=> Acetyl-CoA + CO2 + NADPH + H+ (R00706, EC 1.2.1.18). Catalysed by malonate-semialdehyde dehydrogenase (acetylating) / methylmalonate-semialdehyde dehydrogenase: F7308_1668.
D-Galacturonate <=> D-Tagaturonate (R01983, EC 5.3.1.12). Catalysed by glucuronate isomerase: F7308_1394.
Acetoacetate <=> (R)-3-Hydroxybutanoate. (R)-3-Hydroxybutanoate + NAD+ <=> Acetoacetate + NADH + H+ (R01361, EC 1.1.1.30). Catalysed by 3-hydroxybutyrate dehydrogenase: F7308_1308.
Acetoacetate <=> Acetone. Acetoacetate <=> Acetone + CO2 (R01366, EC 4.1.1.4). Catalysed by acetoacetate decarboxylase: F7308_1310.
1-Dephospho-KDO2-lipid A <=> 1-PEtN-KDO2-lipid A. Phosphatidylethanolamine + 1-Dephospho-KDO2-lipid A <=> Diacylglycerol + 1-PEtN-KDO2-lipid A (R12202, EC 2.7.8.43). Catalysed by lipid A ethanolaminephosphotransferase: F7308_0075.
N-Succinyl-L-glutamate <=> L-Glutamate. N-Succinyl-L-glutamate + H2O <=> L-Glutamate + Succinate (R00411, EC 3.5.1.96). Catalysed by succinylglutamate desuccinylase: F7308_1466.
6-Amino-6-deoxyfutalosine <=> Dehypoxanthine futalosine. 6-Amino-6-deoxyfutalosine + H2O <=> Dehypoxanthine futalosine + Adenine (R10668, EC 3.2.2.30). Catalysed by adenosylhomocysteine/aminodeoxyfutalosine nucleosidase: F7308_1851.
L-Serine <=> Pyruvate. L-Serine <=> Pyruvate + Ammonia (R00220, EC 4.3.1.17). Catalysed by L-serine dehydratase: F7308_1625.
8-Amino-7-(carboxyamino)nonanoate <=> Dethiobiotin. 8-Amino-7-(carboxyamino)nonanoate + ATP <=> Dethiobiotin + ADP + Orthophosphate (R12934, EC 6.3.3.3). Catalysed by dethiobiotin synthetase: F7308_1314.
UDP-2-acetamido-3-amino-2,3-dideoxy-alpha-D-glucuronate <=> UDP-2,3-diacetamido-2,3-dideoxy-alpha-D-glucuronate. Acetyl-CoA + UDP-2-acetamido-3-amino-2,3-dideoxy-alpha-D-glucuronate <=> CoA + UDP-2,3-diacetamido-2,3-dideoxy-alpha-D-glucuronate (R10100, EC 2.3.1.201). Catalysed by UDP-2-acetamido-3-amino-2,3-dideoxy-glucuronate N-acetyltransferase: F7308_0866.
1D-myo-Inositol 3-phosphate <=> myo-Inositol. 1D-myo-Inositol 3-phosphate + H2O <=> myo-Inositol + Orthophosphate (R01187, EC 3.1.3.25). Catalysed by myo-inositol-1(or 4)-monophosphatase: F7308_0980.
1-Acyl-sn-glycerol 3-phosphate <=> Phosphatidate. Phosphatidate + CoA <=> 1-Acyl-sn-glycerol 3-phosphate + Acyl-CoA (R02241, EC 2.3.1.51). Catalysed by 1-acyl-sn-glycerol-3-phosphate acyltransferase: F7308_1934, F7308_1935.
L-Lysine <=> N6-Hydroxy-L-lysine. L-Lysine + Oxygen + NADPH + H+ <=> N6-Hydroxy-L-lysine + NADP+ + H2O (R00448, EC 1.14.13.59). Catalysed by lysine N6-hydroxylase: F7308_0523.
Sedoheptulose 7-phosphate <=> D-glycero-alpha-D-manno-Heptose 7-phosphate (R09769, EC 5.3.1.28). Catalysed by D-sedoheptulose 7-phosphate isomerase: F7308_0093.
1,6-Anhydro-N-acetyl-beta-muramate <=> N-Acetylmuramic acid 6-phosphate. ATP + 1,6-Anhydro-N-acetyl-beta-muramate + H2O <=> ADP + N-Acetylmuramic acid 6-phosphate (R12755, EC 2.7.1.170). Catalysed by anhydro-N-acetylmuramic acid kinase: F7308_1000.
dTDP-4-oxo-6-deoxy-D-glucose <=> dTDP-4-amino-4,6-dideoxy-D-galactose. dTDP-4-amino-4,6-dideoxy-D-galactose + 2-Oxoglutarate <=> dTDP-4-oxo-6-deoxy-D-glucose + L-Glutamate (R04438, EC 2.6.1.59). Catalysed by dTDP-4-amino-4,6-dideoxygalactose transaminase: F7308_0854.
Fe-coproporphyrin III <=> Heme. Fe-coproporphyrin III + 2 S-Adenosyl-L-methionine <=> Heme + 2 CO2 + 2 5'-Deoxyadenosine + 2 L-Methionine (R12002, EC 1.3.98.6). Catalysed by AdoMet-dependent heme synthase: F7308_1471.
L-Arogenate <=> L-Phenylalanine. L-Arogenate <=> L-Phenylalanine + H2O + CO2 (R00691, EC 4.2.1.51, 4.2.1.91). Catalysed by cyclohexadienyl dehydratase: F7308_0183; prephenate dehydratase: F7308_1628.
Betaine <=> N,N-Dimethylglycine. Betaine + L-Homocysteine <=> N,N-Dimethylglycine + L-Methionine (R02821, EC 2.1.1.5). Catalysed by betaine-homocysteine S-methyltransferase: F7308_0118.
myo-Inositol <=> D-Glucuronate. myo-Inositol + Oxygen <=> D-Glucuronate + H2O (R01184, EC 1.13.99.1). Catalysed by inositol oxygenase: F7308_1396.
Hexadecanoic acid <=> Palmitoyl-CoA. ATP + Hexadecanoic acid + CoA <=> AMP + Palmitoyl-CoA + Diphosphate (R01280, EC 6.2.1.3). Catalysed by long-chain-fatty-acid---CoA ligase: F7308_0835, F7308_1052.
